EMBL GEMs Lactobacillus plantarum WCFS1: Folate biosynthesis
Organism: Lactobacillus plantarum WCFS1
3 reactions and 2 genes.
The model file names no subsystems; reactions are grouped by the subsystem or pathway that their identifiers have in BiGG, VMH, KEGG or MetaCyc, so a group may be only a fragment of its pathway.

1. Dihydroneopterin aldolase
   Dihydroneopterin → Glycolaldehyde + 2 Amino 4 hydroxy 6 hydroxymethyl 7 8 dihydropteridine  (cytosol)
   Genes: YP_004890819.1

2. Dihydropteroate synthase
   4-Aminobenzoate + 2 Amino 4 hydroxy 6 hydroxymethyl 7 8 dihydropteridine → Dihydropteroate + H2O  (cytosol)
   Genes: YP_004890814.1

3. PABB, EC 2.6.1.85
   Chorismate + Ammonium → 4-amino-4-deoxychorismate + H2O  (cytosol)

Genes: YP_004890819.1, YP_004890814.1